Biosynthesis of secondary metabolites - Amycolatopsis acidiphila (part 3 of 3)
KEGG pathway aacd01110
Organism: Amycolatopsis acidiphila (Prokaryotes > Bacteria > Actinomycetota > Amycolatopsis)
Projected from a reference pathway through KEGG orthologs, so not all of it need apply to this organism.

Further reactions
- L-Ornithine <=> L-Glutamate 5-semialdehyde. L-Ornithine + 2-Oxoglutarate <=> L-Glutamate 5-semialdehyde + L-Glutamate (R00667, EC 2.6.1.13). Catalysed by ornithine--oxo-acid transaminase: rocD (LWP59_28550).
- L-Glutamate 5-semialdehyde <=> L-Glutamyl 5-phosphate. L-Glutamate 5-semialdehyde + Orthophosphate + NADP+ <=> L-Glutamyl 5-phosphate + NADPH + H+ (R03313, EC 1.2.1.41). Catalysed by glutamate-5-semialdehyde dehydrogenase: LWP59_32255.
- N-Acetyl-L-glutamate 5-semialdehyde <=> N-Acetyl-L-glutamate 5-phosphate. N-Acetyl-L-glutamate 5-semialdehyde + Orthophosphate + NADP+ <=> N-Acetyl-L-glutamate 5-phosphate + NADPH + H+ (R03443, EC 1.2.1.38). Catalysed by N-acetyl-gamma-glutamyl-phosphate reductase: argC (LWP59_11925).
- L-Ornithine <=> Putrescine. L-Ornithine <=> Putrescine + CO2 (R00670, EC 4.1.1.17). Catalysed by ornithine decarboxylase: LWP59_29355.
- S-Adenosylmethioninamine + Putrescine <=> Spermidine. S-Adenosylmethioninamine + Putrescine <=> 5'-Methylthioadenosine + Spermidine (R01920, EC 2.5.1.16). Catalysed by spermidine synthase: LWP59_29365.
- sn-Glycerol 3-phosphate <=> Glycerone phosphate. sn-Glycerol 3-phosphate + NAD+ <=> Glycerone phosphate + NADH + H+ (R00842, EC 1.1.1.94). Catalysed by glycerol-3-phosphate dehydrogenase (NAD(P)+): LWP59_07760.
- sn-Glycerol 3-phosphate <=> Glycerone phosphate. sn-Glycerol 3-phosphate + NADP+ <=> Glycerone phosphate + NADPH + H+ (R00844, EC 1.1.1.94). Catalysed by glycerol-3-phosphate dehydrogenase (NAD(P)+): LWP59_07760.
- sn-Glycerol 3-phosphate <=> Glycerone phosphate. sn-Glycerol 3-phosphate + FAD <=> Glycerone phosphate + FADH2 (R00848, EC 1.1.5.3). Catalysed by glycerol-3-phosphate dehydrogenase: LWP59_04105, LWP59_25485.
- D-Ribulose 5-phosphate <=> D-Xylulose 5-phosphate (R01529, EC 5.1.3.1). Catalysed by ribulose-phosphate 3-epimerase: rpe (LWP59_21265).
- 2-Polyprenyl-6-methoxy-1,4-benzoquinone <=> 2-Polyprenyl-3-methyl-6-methoxy-1,4-benzoquinone. 2-Polyprenyl-6-methoxy-1,4-benzoquinone + S-Adenosyl-L-methionine <=> 2-Polyprenyl-3-methyl-6-methoxy-1,4-benzoquinone + S-Adenosyl-L-homocysteine (R08774). Catalysed by demethylmenaquinone methyltransferase / 2-methoxy-6-polyprenyl-1,4-benzoquinol methylase: LWP59_02305.
- D-Fructose 6-phosphate <=> D-Fructose 1,6-bisphosphate. ATP + D-Fructose 6-phosphate <=> ADP + D-Fructose 1,6-bisphosphate (R00756, EC 2.7.1.11). Catalysed by ATP-dependent phosphofructokinase / diphosphate-dependent phosphofructokinase: LWP59_29490.
- D-Fructose 1,6-bisphosphate <=> Glycerone phosphate + D-Glyceraldehyde 3-phosphate (R01068, EC 4.1.2.13). Catalysed by fructose-bisphosphate aldolase, class II: LWP59_24720, LWP59_26880, fbaA (LWP59_39275).
- D-Glyceraldehyde 3-phosphate <=> Glycerone phosphate (R01015, EC 5.3.1.1). Catalysed by triosephosphate isomerase (TIM): tpiA (LWP59_21135).
- D-Glyceraldehyde 3-phosphate <=> 3-Phospho-D-glyceroyl phosphate. D-Glyceraldehyde 3-phosphate + Orthophosphate + NAD+ <=> 3-Phospho-D-glyceroyl phosphate + NADH + H+ (R01061, EC 1.2.1.12). Catalysed by glyceraldehyde 3-phosphate dehydrogenase (phosphorylating): gap (LWP59_21145).
- D-Glyceraldehyde 3-phosphate + D-Fructose 6-phosphate <=> D-Erythrose 4-phosphate + D-Xylulose 5-phosphate. D-Fructose 6-phosphate + D-Glyceraldehyde 3-phosphate <=> D-Erythrose 4-phosphate + D-Xylulose 5-phosphate (R01067, EC 2.2.1.1). Catalysed by transketolase: tkt (LWP59_21090), LWP59_30500.
- D-Glyceraldehyde 3-phosphate + Sedoheptulose 7-phosphate <=> D-Xylulose 5-phosphate + D-Ribose 5-phosphate. Sedoheptulose 7-phosphate + D-Glyceraldehyde 3-phosphate <=> D-Ribose 5-phosphate + D-Xylulose 5-phosphate (R01641, EC 2.2.1.1). Catalysed by transketolase: tkt, LWP59_30500.
- D-Ribose 5-phosphate <=> 5-Phospho-alpha-D-ribose 1-diphosphate. ATP + D-Ribose 5-phosphate <=> AMP + 5-Phospho-alpha-D-ribose 1-diphosphate (R01049, EC 2.7.6.1). Catalysed by ribose-phosphate pyrophosphokinase: LWP59_21910, LWP59_25730, LWP59_34130, LWP59_38635.
- D-Ribose 5-phosphate <=> D-Ribulose 5-phosphate (R01056, EC 5.3.1.6). Catalysed by ribose 5-phosphate isomerase B: LWP59_08530, rpiB (LWP59_23305).
- D-Glyceraldehyde 3-phosphate + Sedoheptulose 7-phosphate <=> D-Erythrose 4-phosphate + D-Fructose 6-phosphate. Sedoheptulose 7-phosphate + D-Glyceraldehyde 3-phosphate <=> D-Erythrose 4-phosphate + D-Fructose 6-phosphate (R08575, EC 2.2.1.2). Catalysed by transaldolase: tal (LWP59_21095).
- D-Fructose 6-phosphate <=> D-Fructose 1,6-bisphosphate. D-Fructose 1,6-bisphosphate + H2O <=> D-Fructose 6-phosphate + Orthophosphate (R00762, EC 3.1.3.11). Catalysed by fructose-1,6-bisphosphatase II: glpX (LWP59_33515).
- D-Fructose 6-phosphate <=> D-Fructose 1,6-bisphosphate. Diphosphate + D-Fructose 6-phosphate <=> Orthophosphate + D-Fructose 1,6-bisphosphate (R00764, EC 2.7.1.90). Catalysed by ATP-dependent phosphofructokinase / diphosphate-dependent phosphofructokinase: LWP59_29490.
- L-2-Aminoadipate <=> 2-Oxoadipate. L-2-Aminoadipate + 2-Oxoglutarate <=> 2-Oxoadipate + L-Glutamate (R01939, EC 2.6.1.39). Catalysed by 2-aminoadipate transaminase: LWP59_40225.
- 2-Oxoadipate <=> Glutaryl-CoA. 2-Oxoadipate + CoA + NAD+ <=> Glutaryl-CoA + CO2 + NADH + H+ (R01933, EC 1.2.1.-). Catalysed by dihydrolipoyl dehydrogenase: lpdA.
- Glutaryl-CoA <=> Crotonoyl-CoA. Glutaryl-CoA + Electron-transferring flavoprotein <=> Crotonoyl-CoA + Reduced electron-transferring flavoprotein + CO2 (R02488, EC 1.3.8.6). Catalysed by glutaryl-CoA dehydrogenase: LWP59_09110, LWP59_15850, LWP59_25715, LWP59_35175.
- Indole <=> L-Tryptophan. L-Serine + Indole <=> L-Tryptophan + H2O (R00674, EC 4.2.1.20). Catalysed by tryptophan synthase alpha chain: trpA; tryptophan synthase beta chain: trpB.
- L-Arginine <=> Urea + L-Ornithine. L-Arginine + H2O <=> L-Ornithine + Urea (R00551, EC 3.5.3.1). Catalysed by arginase: LWP59_35720.
- Urea <=> Urea-1-carboxylate. ATP + Urea + HCO3- <=> ADP + Orthophosphate + Urea-1-carboxylate (R00774, EC 6.3.4.6). Catalysed by urea/guanidine carboxylase: LWP59_19615.
- Urea-1-carboxylate <=> CO2. Urea-1-carboxylate + H2O <=> 2 CO2 + 2 Ammonia (R00005, EC 3.5.1.54). Catalysed by allophanate hydrolase: atzF (LWP59_19620).
- L-Arginine <=> L-Citrulline. L-Arginine + H2O <=> L-Citrulline + Ammonia (R00552, EC 3.5.3.6). Catalysed by arginine deiminase: LWP59_00585.
- L-Arginine <=> Agmatine. L-Arginine <=> Agmatine + CO2 (R00566, EC 4.1.1.19). Catalysed by arginine decarboxylase: LWP59_19625.
- Propanoyl-CoA <=> (S)-Methylmalonyl-CoA. ATP + Propanoyl-CoA + HCO3- <=> ADP + Orthophosphate + (S)-Methylmalonyl-CoA (R01859, EC 6.4.1.3). Catalysed by acetyl-CoA/propionyl-CoA/long-chain acyl-CoA carboxylase, biotin carboxylase, biotin carboxyl carrier protein: LWP59_04130; propionyl-CoA/long-chain acyl-CoA carboxylase carboxyl transferase subunit: LWP59_04180; acyl-CoA carboxylase epsilon subunit: LWP59_04175.
- Prephenate <=> 3-(4-Hydroxyphenyl)pyruvate. Prephenate + NAD+ <=> 3-(4-Hydroxyphenyl)pyruvate + CO2 + NADH + H+ (R01728, EC 1.3.1.12). Catalysed by prephenate dehydrogenase: LWP59_01455.
- Isocitrate <=> Oxalosuccinate. Isocitrate + NADP+ <=> Oxalosuccinate + NADPH + H+ (R01899, EC 1.1.1.42). Catalysed by isocitrate dehydrogenase: LWP59_03720.
- Oxalosuccinate <=> 2-Oxoglutarate. Oxalosuccinate <=> 2-Oxoglutarate + CO2 (R00268, EC 1.1.1.42). Catalysed by isocitrate dehydrogenase: LWP59_03720.
- (S)-Malate <=> Fumarate. (S)-Malate <=> Fumarate + H2O (R01082, EC 4.2.1.2). Catalysed by fumarate hydratase, class I: LWP59_28975; fumarate hydratase, class II: LWP59_33530.
- alpha-D-Glucose 6-phosphate <=> beta-D-Glucose 6-phosphate (R02739, EC 5.3.1.9). Catalysed by glucose-6-phosphate isomerase: LWP59_21100.
- beta-D-Glucose 6-phosphate <=> D-Glucono-1,5-lactone 6-phosphate. beta-D-Glucose 6-phosphate + NADP+ <=> D-Glucono-1,5-lactone 6-phosphate + NADPH + H+ (R02736, EC 1.1.1.363, 1.1.1.49). Catalysed by glucose-6-phosphate 1-dehydrogenase: zwf (LWP59_21105), zwf (LWP59_25220).
- D-Glucono-1,5-lactone 6-phosphate <=> 6-Phospho-D-gluconate. D-Glucono-1,5-lactone 6-phosphate + H2O <=> 6-Phospho-D-gluconate (R02035, EC 3.1.1.31). Catalysed by 6-phosphogluconolactonase: pgl (LWP59_21115); 6-phosphogluconolactonase: LWP59_16735.
- 6-Phospho-D-gluconate <=> D-Ribulose 5-phosphate. 6-Phospho-D-gluconate + NADP+ <=> D-Ribulose 5-phosphate + CO2 + NADPH + H+ (R01528, EC 1.1.1.44). Catalysed by 6-phosphogluconate dehydrogenase: gnd (LWP59_00015), gndA (LWP59_36930).
- 6-Phospho-D-gluconate <=> D-Ribulose 5-phosphate. 6-Phospho-D-gluconate + NAD+ <=> D-Ribulose 5-phosphate + CO2 + NADH + H+ (R10221, EC 1.1.1.343). Catalysed by 6-phosphogluconate dehydrogenase: gnd, gndA.
- beta-D-Glucose 6-phosphate <=> D-Glucono-1,5-lactone 6-phosphate. beta-D-Glucose 6-phosphate + NAD+ <=> D-Glucono-1,5-lactone 6-phosphate + NADH + H+ (R10907, EC 1.1.1.363). Catalysed by glucose-6-phosphate 1-dehydrogenase: zwf.
- alpha-D-Glucose 6-phosphate <=> beta-D-Fructose 6-phosphate (R02740, EC 5.3.1.9). Catalysed by glucose-6-phosphate isomerase: LWP59_21100.
- alpha-D-Glucose 6-phosphate <=> D-Fructose 6-phosphate (R13199, EC 5.3.1.9). Catalysed by glucose-6-phosphate isomerase: LWP59_21100.
- D-Glucose 6-phosphate <=> D-Glucose. ATP + D-Glucose <=> ADP + D-Glucose 6-phosphate (R00299, EC 2.7.1.2). Catalysed by glucokinase: LWP59_29750.
- D-Gluconic acid <=> 6-Phospho-D-gluconate. ATP + D-Gluconic acid <=> ADP + 6-Phospho-D-gluconate (R01737, EC 2.7.1.12). Catalysed by gluconokinase: LWP59_05030.
- D-Glucose 6-phosphate <=> D-Fructose 6-phosphate (R00771, EC 5.3.1.9). Catalysed by glucose-6-phosphate isomerase: LWP59_21100.
- D-Glucose 6-phosphate <=> 1D-myo-Inositol 3-phosphate (R07324, EC 5.5.1.4). Catalysed by myo-inositol-1-phosphate synthase: LWP59_39990.
- 1D-myo-Inositol 3-phosphate <=> myo-Inositol. 1D-myo-Inositol 3-phosphate + H2O <=> myo-Inositol + Orthophosphate (R01187, EC 3.1.3.25). Catalysed by myo-inositol-1(or 4)-monophosphatase: LWP59_02260, LWP59_19495, LWP59_28870.
- myo-Inositol <=> 2,4,6/3,5-Pentahydroxycyclohexanone. myo-Inositol + NAD+ <=> 2,4,6/3,5-Pentahydroxycyclohexanone + NADH + H+ (R01183, EC 1.1.1.18). Catalysed by myo-inositol 2-dehydrogenase / D-chiro-inositol 1-dehydrogenase: LWP59_38835.
- Starch <=> D-Glucose 1-phosphate. Starch + Orthophosphate <=> Amylose + D-Glucose 1-phosphate (R02111, EC 2.4.1.1). Catalysed by glycogen phosphorylase: glgP (LWP59_32110); 4-alpha-glucanotransferase: malQ (LWP59_06445).
- Starch <=> Maltose + Dextrin. Starch <=> Dextrin + Maltose (R02112, EC 3.2.1.1, 3.2.1.133). Catalysed by cyclomaltodextrinase / maltogenic alpha-amylase / neopullulanase: LWP59_06450; maltose alpha-D-glucosyltransferase / alpha-amylase: treS (LWP59_06415).
- Maltodextrin <=> Maltose. Maltodextrin + H2O <=> Maltose (R11262, EC 3.2.1.1, 3.2.1.133). Catalysed by cyclomaltodextrinase / maltogenic alpha-amylase / neopullulanase: LWP59_06450; maltose alpha-D-glucosyltransferase / alpha-amylase: treS.
- alpha,alpha-Trehalose <=> D-Glucose. alpha,alpha-Trehalose + Orthophosphate <=> D-Glucose + beta-D-Glucose 1-phosphate (R02727, EC 2.4.1.64). Catalysed by alpha,alpha-trehalose phosphorylase: LWP59_11405.
- L-Homoserine <=> O-Succinyl-L-homoserine. Succinyl-CoA + L-Homoserine <=> CoA + O-Succinyl-L-homoserine (R01777, EC 2.3.1.46). Catalysed by homoserine O-acetyltransferase/O-succinyltransferase: LWP59_33025.
- O-Succinyl-L-homoserine <=> Succinate + L-Cystathionine. O-Succinyl-L-homoserine + L-Cysteine <=> L-Cystathionine + Succinate (R03260, EC 2.5.1.48). Catalysed by cystathionine gamma-synthase: LWP59_00200, LWP59_33670.
- Succinate <=> Succinyl-CoA. ATP + Succinate + CoA <=> ADP + Orthophosphate + Succinyl-CoA (R00405, EC 6.2.1.5). Catalysed by succinyl-CoA synthetase alpha subunit: sucD (LWP59_03630), sucD (LWP59_30045); succinyl-CoA synthetase beta subunit: sucC (LWP59_03625), sucC (LWP59_30040).
- Succinate <=> Fumarate. Quinone + Succinate <=> Hydroquinone + Fumarate (R02164, EC 1.3.5.1). Catalysed by succinate dehydrogenase flavoprotein subunit: sdhA (LWP59_03835), LWP59_30135; succinate dehydrogenase iron-sulfur subunit: LWP59_03830, LWP59_30130; succinate dehydrogenase cytochrome b subunit: sdhC (LWP59_03845); succinate dehydrogenase membrane anchor subunit: LWP59_03840.
- L-Threonine <=> Glycine. L-Threonine <=> Glycine + Acetaldehyde (R00751, EC 4.1.2.48). Catalysed by threonine aldolase: LWP59_39430.
- L-Threonine <=> 2-Oxobutanoate. L-Threonine <=> 2-Oxobutanoate + Ammonia (R00996, EC 4.3.1.19). Catalysed by threonine dehydratase: LWP59_00185, LWP59_22780, ilvA.
- dTDP-3-amino-2,3,6-trideoxy-C-methyl-D-erythro-hexopyranos-4-ulose <=> dTDP-L-4-oxovancosamine (R06628, EC 5.1.3.-). Catalysed by 5-epimerase: LWP59_33105.
- dTDP-3-amino-2,3,6-trideoxy-4-keto-D-glucose <=> dTDP-3-amino-4-oxo-2,3,6-trideoxy-L-allose (R11138). Catalysed by 5-epimerase: LWP59_33105.
- gamma-Carotene <=> Chlorobactene. gamma-Carotene + 2 Acceptor <=> Chlorobactene + 2 Reduced acceptor (R07541, EC 1.3.99.39). Catalysed by carotenoid phi-ring synthase / carotenoid chi-ring synthase: LWP59_15920.
- beta-Citronellol <=> (R)-(+)-Citronellal. beta-Citronellol + NAD+ <=> (R)-(+)-Citronellal + NADH + H+ (R10125, EC 1.1.1.-). Catalysed by citronellol/citronellal dehydrogenase: LWP59_05910, LWP59_16435, LWP59_20820, LWP59_23915, LWP59_24130.
- Penicillin <=> 6-Aminopenicillanate. Penicillin + H2O <=> Carboxylate + 6-Aminopenicillanate (R02170, EC 3.5.1.11). Catalysed by penicillin G amidase: LWP59_19865.
- Penicillin <=> Penicilloic acid. Penicillin + H2O <=> Penicilloic acid (R06363, EC 3.5.2.6). Catalysed by beta-lactamase class A: LWP59_23095, bla (LWP59_23105).
- Fe-coproporphyrin III <=> Coproporphyrin III. Fe-coproporphyrin III + 2 H+ <=> Coproporphyrin III + Fe2+ (R11329, EC 4.99.1.9). Catalysed by protoporphyrin/coproporphyrin ferrochelatase: LWP59_15095.
- Aminofructose 6-phosphate <=> Iminoerythrose 4-phosphate. Aminofructose 6-phosphate + D-Ribose 5-phosphate <=> Iminoerythrose 4-phosphate + Sedoheptulose 7-phosphate (R06590, EC 2.2.1.1). Catalysed by transketolase: tkt, LWP59_30500.
- AMP <=> ADP. ATP + AMP <=> 2 ADP (R00127, EC 2.7.4.3). Catalysed by adenylate kinase: LWP59_03205.
- IMP <=> 1-(5'-Phosphoribosyl)-5-formamido-4-imidazolecarboxamide. IMP + H2O <=> 1-(5'-Phosphoribosyl)-5-formamido-4-imidazolecarboxamide (R01127, EC 3.5.4.10). Catalysed by phosphoribosylaminoimidazolecarboxamide formyltransferase / IMP cyclohydrolase: purH (LWP59_03650).
- IMP <=> Xanthosine 5'-phosphate. IMP + NAD+ + H2O <=> Xanthosine 5'-phosphate + NADH + H+ (R01130, EC 1.1.1.205). Catalysed by IMP dehydrogenase: guaB (LWP59_03500), LWP59_03505.
- Xanthosine 5'-phosphate <=> Xanthine. Xanthosine 5'-phosphate + Diphosphate <=> Xanthine + 5-Phospho-alpha-D-ribose 1-diphosphate (R02142, EC 2.4.2.8). Catalysed by hypoxanthine phosphoribosyltransferase: hpt (LWP59_36370).
- Xanthosine 5'-phosphate <=> Xanthosine. Xanthosine 5'-phosphate + H2O <=> Xanthosine + Orthophosphate (R02719, EC 3.1.3.5). Catalysed by 5'-nucleotidase: LWP59_39715; 5'-nucleotidase: LWP59_35580; 5'/3'-nucleotidase: LWP59_19740.
- Xanthosine <=> Xanthine. Xanthosine + Orthophosphate <=> Xanthine + alpha-D-Ribose 1-phosphate (R02297, EC 2.4.2.1). Catalysed by purine-nucleoside phosphorylase: LWP59_04045.
- L-Asparagine <=> L-Aspartate. L-Asparagine + H2O <=> L-Aspartate + Ammonia (R00485, EC 3.5.1.1). Catalysed by L-asparaginase: LWP59_10810, LWP59_18215.
- Sulfate <=> Adenylyl sulfate. ATP + Sulfate <=> Diphosphate + Adenylyl sulfate (R00529, EC 2.7.7.4). Catalysed by bifunctional enzyme CysN/CysC: cysC (LWP59_10840); sulfate adenylyltransferase subunit 1: LWP59_09365; sulfate adenylyltransferase subunit 2: cysD (LWP59_09370), cysD (LWP59_10835).
- L-Asparagine <=> L-Aspartate. ATP + L-Aspartate + L-Glutamine + H2O <=> AMP + Diphosphate + L-Asparagine + L-Glutamate (R00578, EC 6.3.5.4). Catalysed by asparagine synthase (glutamine-hydrolysing): asnB (LWP59_02505), asnB (LWP59_07910), asnB (LWP59_10590), asnB (LWP59_16125), asnB (LWP59_26220), asnB (LWP59_26295), asnB (LWP59_30750).
- (S)-Lactate <=> Pyruvate. (S)-Lactate + NAD+ <=> Pyruvate + NADH + H+ (R00703, EC 1.1.1.27). Catalysed by L-lactate dehydrogenase: LWP59_24810.
- Ethanol <=> Acetaldehyde. Ethanol + NADP+ <=> Acetaldehyde + NADPH + H+ (R00746, EC 1.1.1.2). Catalysed by alcohol dehydrogenase (NADP+): LWP59_19160.
- Ethanol <=> Acetaldehyde. Ethanol + NAD+ <=> Acetaldehyde + NADH + H+ (R00754, EC 1.1.1.1). Catalysed by S-(hydroxymethyl)glutathione dehydrogenase / alcohol dehydrogenase: LWP59_01610, LWP59_13100, LWP59_27415; alcohol dehydrogenase, propanol-preferring: LWP59_35190.
- 5-Phosphoribosylamine <=> 5-Phospho-alpha-D-ribose 1-diphosphate. 5-Phosphoribosylamine + Diphosphate + L-Glutamate <=> L-Glutamine + 5-Phospho-alpha-D-ribose 1-diphosphate + H2O (R01072, EC 2.4.2.14). Catalysed by amidophosphoribosyltransferase: purF (LWP59_39570).
- L-Leucine <=> 4-Methyl-2-oxopentanoate. L-Leucine + 2-Oxoglutarate <=> 4-Methyl-2-oxopentanoate + L-Glutamate (R01090, EC 2.6.1.42). Catalysed by branched-chain amino acid aminotransferase: LWP59_30790.
- Butanoyl-CoA <=> Crotonoyl-CoA. Butanoyl-CoA + FAD <=> FADH2 + Crotonoyl-CoA (R01175, EC 1.3.3.6, 1.3.8.1, 1.3.8.7). Catalysed by acyl-CoA oxidase: LWP59_33610; butyryl-CoA dehydrogenase: LWP59_24145; acyl-CoA dehydrogenase: LWP59_05695, LWP59_12790, LWP59_16660, LWP59_17085, LWP59_17120, LWP59_18615, LWP59_18700, LWP59_20725, LWP59_20840, LWP59_24280, LWP59_31735, LWP59_31740, LWP59_32970, LWP59_35240.
- alpha-D-Glucose <=> beta-D-Glucose (R01602, EC 5.1.3.3). Catalysed by aldose 1-epimerase: LWP59_11600, LWP59_35350.
- beta-D-Glucose <=> beta-D-Glucose 6-phosphate. ATP + beta-D-Glucose <=> ADP + beta-D-Glucose 6-phosphate (R01600, EC 2.7.1.2). Catalysed by glucokinase: LWP59_29750.
- beta-D-Glucose <=> beta-D-Glucose 6-phosphate. Polyphosphate + beta-D-Glucose <=> Polyphosphate + beta-D-Glucose 6-phosphate (R02187, EC 2.7.1.63). Catalysed by polyphosphate glucokinase: LWP59_28875.
- alpha-D-Glucose <=> alpha-D-Glucose 6-phosphate. ATP + alpha-D-Glucose <=> ADP + alpha-D-Glucose 6-phosphate (R01786, EC 2.7.1.2). Catalysed by glucokinase: LWP59_29750.
- (S)-3-Hydroxybutanoyl-CoA <=> Acetoacetyl-CoA. (S)-3-Hydroxybutanoyl-CoA + NAD+ <=> Acetoacetyl-CoA + NADH + H+ (R01975, EC 1.1.1.35). Catalysed by 3-hydroxyacyl-CoA dehydrogenase / enoyl-CoA hydratase / 3-hydroxybutyryl-CoA epimerase: LWP59_05915, LWP59_32950.
- alpha-D-Glucose <=> alpha-D-Glucose 6-phosphate. Polyphosphate + alpha-D-Glucose <=> Polyphosphate + alpha-D-Glucose 6-phosphate (R02189, EC 2.7.1.63). Catalysed by polyphosphate glucokinase: LWP59_28875.
- N-Acetylornithine <=> N-Acetyl-L-glutamate 5-semialdehyde. N-Acetylornithine + 2-Oxoglutarate <=> N-Acetyl-L-glutamate 5-semialdehyde + L-Glutamate (R02283, EC 2.6.1.11). Catalysed by acetylornithine/N-succinyldiaminopimelate aminotransferase: LWP59_11940.
- Prunasin <=> Mandelonitrile. Prunasin + H2O <=> Mandelonitrile + D-Glucose (R02558, EC 3.2.1.21). Catalysed by beta-glucosidase: LWP59_02715, LWP59_19465, LWP59_30060; beta-glucosidase: LWP59_00285, LWP59_20470.
- Long-chain acyl-CoA <=> Long-chain alcohol. Long-chain acyl-CoA + 2 NADPH + 2 H+ <=> Long-chain alcohol + 2 NADP+ + CoA (R10104, EC 1.2.1.84). Catalysed by alcohol-forming fatty acyl-CoA reductase: LWP59_33705.
- Long-chain alcohol <=> Wax ester. Long-chain acyl-CoA + Long-chain alcohol <=> CoA + Wax ester (R13459, EC 2.3.1.75). Catalysed by wax synthase / diacylglycerol O-acyltransferase: LWP59_29265, LWP59_30320, LWP59_32825, LWP59_33195.
- (R,R)-Butane-2,3-diol <=> (R)-Acetoin. (R,R)-Butane-2,3-diol + NAD+ <=> (R)-Acetoin + NADH + H+ (R02946, EC 1.1.1.4). Catalysed by (R,R)-butanediol dehydrogenase / meso-butanediol dehydrogenase / diacetyl reductase: LWP59_12260.
- Prunasin <=> Amygdalin. Prunasin + D-Glucose <=> Amygdalin + H2O (R02985, EC 3.2.1.21). Catalysed by beta-glucosidase: LWP59_02715, LWP59_19465, LWP59_30060; beta-glucosidase: LWP59_00285, LWP59_20470.
- (S)-3-Hydroxybutanoyl-CoA <=> Crotonoyl-CoA. (S)-3-Hydroxybutanoyl-CoA <=> Crotonoyl-CoA + H2O (R03026, EC 4.2.1.17). Catalysed by enoyl-CoA hydratase: LWP59_02410, LWP59_23780, LWP59_32090; 3-hydroxyacyl-CoA dehydrogenase / enoyl-CoA hydratase / 3-hydroxybutyryl-CoA epimerase: LWP59_05915, LWP59_32950.
- (S)-2-Methylbutanoyl-CoA <=> 2-Methylbut-2-enoyl-CoA. (S)-2-Methylbutanoyl-CoA + Acceptor <=> 2-Methylbut-2-enoyl-CoA + Reduced acceptor (R03172, EC 1.3.8.1, 1.3.8.5, 1.3.8.7). Catalysed by butyryl-CoA dehydrogenase: LWP59_24145; acyl-CoA dehydrogenase: LWP59_05695, LWP59_12790, LWP59_16660, LWP59_17085, LWP59_17120, LWP59_18615, LWP59_18700, LWP59_20725, LWP59_20840, LWP59_24280, LWP59_31735, LWP59_31740, LWP59_32970, LWP59_35240; short-chain 2-methylacyl-CoA dehydrogenase: LWP59_32995.
- Links (S)-2-Methylbutanoyl-CoA and CoA. (S)-2-Methylbutanoyl-CoA + Enzyme N6-(dihydrolipoyl)lysine <=> CoA + [Dihydrolipoyllysine-residue (2-methylpropanoyl)transferase] S-(2-methylbutanoyl)dihydrolipoyllysine (R03174, EC 2.3.1.168). Catalysed by 2-oxoisovalerate dehydrogenase E2 component (dihydrolipoyl transacylase): LWP59_00440.
- 5-Phosphoribosylamine <=> 5'-Phosphoribosylglycinamide. ATP + 5-Phosphoribosylamine + Glycine <=> ADP + Orthophosphate + 5'-Phosphoribosylglycinamide (R04144, EC 6.3.4.13). Catalysed by phosphoribosylamine---glycine ligase: purD (LWP59_39380).
- 5'-Phosphoribosylglycinamide <=> 5'-Phosphoribosyl-N-formylglycinamide. 10-Formyltetrahydrofolate + 5'-Phosphoribosylglycinamide <=> Tetrahydrofolate + 5'-Phosphoribosyl-N-formylglycinamide (R04325, EC 2.1.2.2). Catalysed by phosphoribosylglycinamide formyltransferase 1: purN (LWP59_03645).
- 5'-Phosphoribosyl-N-formylglycinamide <=> 2-(Formamido)-N1-(5'-phosphoribosyl)acetamidine. ATP + 5'-Phosphoribosyl-N-formylglycinamide + L-Glutamine + H2O <=> ADP + Orthophosphate + 2-(Formamido)-N1-(5'-phosphoribosyl)acetamidine + L-Glutamate (R04463, EC 6.3.5.3). Catalysed by phosphoribosylformylglycinamidine synthase subunit PurS: purS (LWP59_39490); phosphoribosylformylglycinamidine synthase subunit PurQ / glutaminase: purQ; phosphoribosylformylglycinamidine synthase subunit PurL: purL (LWP59_39510).
- 2-(Formamido)-N1-(5'-phosphoribosyl)acetamidine <=> Aminoimidazole ribotide. ATP + 2-(Formamido)-N1-(5'-phosphoribosyl)acetamidine <=> ADP + Orthophosphate + Aminoimidazole ribotide (R04208, EC 6.3.3.1). Catalysed by phosphoribosylformylglycinamidine cyclo-ligase: purM (LWP59_39575).
- Aminoimidazole ribotide <=> 5-Carboxyamino-1-(5-phospho-D-ribosyl)imidazole. ATP + Aminoimidazole ribotide + HCO3- <=> ADP + Orthophosphate + 5-Carboxyamino-1-(5-phospho-D-ribosyl)imidazole (R07404, EC 6.3.4.18). Catalysed by 5-(carboxyamino)imidazole ribonucleotide synthase: LWP59_04360.
- 5-Carboxyamino-1-(5-phospho-D-ribosyl)imidazole <=> 1-(5-Phospho-D-ribosyl)-5-amino-4-imidazolecarboxylate (R07405, EC 5.4.99.18). Catalysed by 5-(carboxyamino)imidazole ribonucleotide mutase: purE (LWP59_04365).
- 1-(5-Phospho-D-ribosyl)-5-amino-4-imidazolecarboxylate <=> 1-(5'-Phosphoribosyl)-5-amino-4-(N-succinocarboxamide)-imidazole. ATP + 1-(5-Phospho-D-ribosyl)-5-amino-4-imidazolecarboxylate + L-Aspartate <=> ADP + Orthophosphate + 1-(5'-Phosphoribosyl)-5-amino-4-(N-succinocarboxamide)-imidazole (R04591, EC 6.3.2.6). Catalysed by phosphoribosylaminoimidazole-succinocarboxamide synthase: LWP59_35135.
- 1-(5'-Phosphoribosyl)-5-amino-4-(N-succinocarboxamide)-imidazole <=> 1-(5'-Phosphoribosyl)-5-amino-4-imidazolecarboxamide. 1-(5'-Phosphoribosyl)-5-amino-4-(N-succinocarboxamide)-imidazole <=> Fumarate + 1-(5'-Phosphoribosyl)-5-amino-4-imidazolecarboxamide (R04559, EC 4.3.2.2). Catalysed by adenylosuccinate lyase: purB (LWP59_39450).
- 1-(5'-Phosphoribosyl)-5-amino-4-imidazolecarboxamide <=> 1-(5'-Phosphoribosyl)-5-formamido-4-imidazolecarboxamide. 10-Formyltetrahydrofolate + 1-(5'-Phosphoribosyl)-5-amino-4-imidazolecarboxamide <=> Tetrahydrofolate + 1-(5'-Phosphoribosyl)-5-formamido-4-imidazolecarboxamide (R04560, EC 2.1.2.3). Catalysed by phosphoribosylaminoimidazolecarboxamide formyltransferase / IMP cyclohydrolase: purH.
- (2S,3S)-3-Hydroxy-2-methylbutanoyl-CoA <=> 2-Methylacetoacetyl-CoA. (2S,3S)-3-Hydroxy-2-methylbutanoyl-CoA + NAD+ <=> 2-Methylacetoacetyl-CoA + NADH + H+ (R04203, EC 1.1.1.35). Catalysed by 3-hydroxyacyl-CoA dehydrogenase / enoyl-CoA hydratase / 3-hydroxybutyryl-CoA epimerase: LWP59_05915, LWP59_32950.
- (2S,3S)-3-Hydroxy-2-methylbutanoyl-CoA <=> 2-Methylbut-2-enoyl-CoA. (2S,3S)-3-Hydroxy-2-methylbutanoyl-CoA <=> 2-Methylbut-2-enoyl-CoA + H2O (R04204, EC 4.2.1.17). Catalysed by enoyl-CoA hydratase: LWP59_02410, LWP59_23780, LWP59_32090; 3-hydroxyacyl-CoA dehydrogenase / enoyl-CoA hydratase / 3-hydroxybutyryl-CoA epimerase: LWP59_05915, LWP59_32950.
- Homoisocitrate <=> (Z)-But-1-ene-1,2,4-tricarboxylate. Homoisocitrate <=> (Z)-But-1-ene-1,2,4-tricarboxylate + H2O (R04371, EC 4.2.1.114). Catalysed by methanogen homoaconitase large subunit: LWP59_12505.
- 2-Octaprenyl-6-methoxy-1,4-benzoquinone <=> 2-Octaprenyl-3-methyl-6-methoxy-1,4-benzoquinone. 2-Octaprenyl-6-methoxy-1,4-benzoquinone + S-Adenosyl-L-methionine <=> 2-Octaprenyl-3-methyl-6-methoxy-1,4-benzoquinone + S-Adenosyl-L-homocysteine (R04990). Catalysed by demethylmenaquinone methyltransferase / 2-methoxy-6-polyprenyl-1,4-benzoquinol methylase: LWP59_02305.
- Diplopterol <=> Squalene. Squalene + H2O <=> Diplopterol (R07323, EC 4.2.1.129). Catalysed by squalene-hopene/tetraprenyl-beta-curcumene cyclase: shc (LWP59_21025).
- Butanoyl-CoA <=> Crotonoyl-CoA. Butanoyl-CoA + NADP+ <=> Crotonoyl-CoA + NADPH + H+ (R09738, EC 1.3.1.86). Catalysed by crotonyl-CoA reductase: ccrA (LWP59_32235).
- dTDP-6-deoxy-beta-L-talose <=> dTDP-L-rhamnose (R10279, EC 5.1.3.25). Catalysed by dTDP-L-rhamnose 4-epimerase: LWP59_34840.
- meso-2,3-Butanediol <=> (S)-Acetoin. meso-2,3-Butanediol + NAD+ <=> (S)-Acetoin + NADH + H+ (R10504, EC 1.1.1.-). Catalysed by (R,R)-butanediol dehydrogenase / meso-butanediol dehydrogenase / diacetyl reductase: LWP59_12260.
- Very-long-chain acyl-CoA <=> Very-long-chain alpha-carboxyacyl-CoA. ATP + Very-long-chain acyl-CoA + HCO3- <=> ADP + Orthophosphate + Very-long-chain alpha-carboxyacyl-CoA (R13256, EC 6.4.1.-). Catalysed by acetyl-CoA/propionyl-CoA/long-chain acyl-CoA carboxylase, biotin carboxylase, biotin carboxyl carrier protein: LWP59_04130; propionyl-CoA/long-chain acyl-CoA carboxylase carboxyl transferase subunit: LWP59_04180; acyl-CoA carboxylase epsilon subunit: LWP59_04175.
- Bilirubin <=> Biliverdin. Bilirubin + Oxidised coenzyme F420-(gamma-Glu)n <=> Biliverdin + Reduced coenzyme F420-(gamma-Glu)n (R12481, EC 1.3.98.-). Catalysed by F420H(2)-dependent biliverdin reductase: LWP59_01345.
- Links Very-long-chain acyl-[acyl-carrier protein] and Very-long-chain trans-2-enoyl-[acyl-carrier protein]. Very-long-chain acyl-[acyl-carrier protein] + NAD+ <=> Very-long-chain trans-2-enoyl-[acyl-carrier protein] + NADH + H+ (R13265, EC 1.3.1.118). Catalysed by meromycolic acid enoyl-[acyl-carrier protein] reductase: fabI.
- UDP-glucose <=> D-Glucose 1-phosphate. UTP + D-Glucose 1-phosphate <=> Diphosphate + UDP-glucose (R00289, EC 2.7.7.9). Catalysed by UTP--glucose-1-phosphate uridylyltransferase: LWP59_34805.
- UDP-glucose <=> Amylose. UDP-glucose + Amylose <=> UDP + Amylose (R00292, EC 2.4.1.11). Catalysed by glycogen synthase: LWP59_07150.
- D-Fructose <=> D-Fructose 6-phosphate. ATP + D-Fructose <=> ADP + D-Fructose 6-phosphate (R00760, EC 2.7.1.4). Catalysed by fructokinase: LWP59_35325.
- Sucrose <=> D-Fructose. Sucrose + H2O <=> D-Fructose + D-Glucose (R00801, EC 3.2.1.20). Catalysed by alpha-glucosidase: LWP59_32520.
- UDP-glucose <=> alpha,alpha'-Trehalose 6-phosphate. UDP-glucose + alpha-D-Glucose 6-phosphate <=> UDP + alpha,alpha'-Trehalose 6-phosphate (R02737, EC 2.4.1.15). Catalysed by trehalose 6-phosphate synthase: LWP59_36090.
- (S)-3-Methyl-2-oxopentanoic acid + Enzyme N6-(lipoyl)lysine <=> [Dihydrolipoyllysine-residue (2-methylpropanoyl)transferase] S-(2-methylbutanoyl)dihydrolipoyllysine + CO2 (R04225, EC 1.2.4.4). Catalysed by 2-oxoisovalerate dehydrogenase E1 component subunit alpha: pdhA (LWP59_00450), LWP59_34995; 2-oxoisovalerate dehydrogenase E1 component subunit beta: LWP59_00445, LWP59_35000; 2-oxoisovalerate dehydrogenase E1 component: LWP59_12265, LWP59_16980.
- Prephytoene diphosphate <=> all-trans-Phytoene + Diphosphate (R07270, EC 2.5.1.32). Catalysed by 15-cis-phytoene synthase: LWP59_15940, hpnD.
- Enzyme N6-(dihydrolipoyl)lysine + NAD+ <=> Enzyme N6-(lipoyl)lysine + NADH + H+ (R07618, EC 1.8.1.4). Catalysed by dihydrolipoyl dehydrogenase: lpdA.
- Long-chain acyl-[acyl-carrier protein] + NAD+ <=> Long-chain trans-2-enoyl-[acyl-carrier protein] + NADH + H+ (R13261, EC 1.3.1.118). Catalysed by meromycolic acid enoyl-[acyl-carrier protein] reductase: fabI.

Other genes on the map
- LWP59_27430: pyruvate, phosphate dikinase [K01006; EC 2.7.9.1]
- LWP59_02775: lysine N(6)-hydroxylase/L-ornithine N(5)-oxygenase family protein [K10531; EC 1.14.13.195, 1.14.13.196]
- LWP59_10690: lysine N(6)-hydroxylase/L-ornithine N(5)-oxygenase family protein [K10531; EC 1.14.13.195, 1.14.13.196]

Modules complete in this genome
- Valine/isoleucine biosynthesis, pyruvate => valine / 2-oxobutanoate => isoleucine (M00019)
- C10-C20 isoprenoid biosynthesis, bacteria (M00364)
- C10-C20 isoprenoid biosynthesis, archaea (M00365)
- Histidine biosynthesis, PRPP => histidine (M00026)
- Glyoxylate cycle (M00012)
- Pantothenate biosynthesis, valine/L-aspartate => pantothenate (M00119)
- Threonine biosynthesis, aspartate => homoserine => threonine (M00018)
- C5 isoprenoid biosynthesis, non-mevalonate pathway (M00096)
- Lycopene biosynthesis, geranylgeranyl-PP => lycopene (M00097)
- Leucine biosynthesis, 2-oxoisovalerate => 2-oxoisocaproate (M00432)
- Siroheme biosynthesis, glutamyl-tRNA => siroheme (M00846)
- dTDP-L-Rha biosynthesis, Glc-1P => dTDP-L-Rha (M00793)
- Ornithine-ammonia cycle (M00978)

Related pathways
- Glycolysis / Gluconeogenesis; Citrate cycle (TCA cycle); Pentose phosphate pathway; Ascorbate and aldarate metabolism; Cutin, suberine and wax biosynthesis; Mycolic acid biosynthesis; Ubiquinone and other terpenoid-quinone biosynthesis; Arginine biosynthesis; Purine metabolism; Alanine, aspartate and glutamate metabolism; Glycine, serine and threonine metabolism; Monobactam biosynthesis; Cysteine and methionine metabolism; Valine, leucine and isoleucine degradation; Valine, leucine and isoleucine biosynthesis; Lysine biosynthesis; Penicillin and cephalosporin biosynthesis; Carbapenem biosynthesis; Histidine metabolism; Tryptophan metabolism; Phenylalanine, tyrosine and tryptophan biosynthesis; Novobiocin biosynthesis; Phenazine biosynthesis; Cyanoamino acid metabolism; Starch and sucrose metabolism; Streptomycin biosynthesis; Polyketide sugar unit biosynthesis; Acarbose and validamycin biosynthesis; Glycerophospholipid metabolism; alpha-Linolenic acid metabolism; Glyoxylate and dicarboxylate metabolism; Butanoate metabolism; Riboflavin metabolism; Pantothenate and CoA biosynthesis; Porphyrin metabolism; Terpenoid backbone biosynthesis; Carotenoid biosynthesis; Sesquiterpenoid and triterpenoid biosynthesis; Biosynthesis of various plant secondary metabolites; Biosynthesis of siderophore group nonribosomal peptides; Biosynthesis of vancomycin group antibiotics; Biosynthesis of type II polyketide products; Biosynthesis of enediyne antibiotics
